Cardiolipin Biosynthesis CL(22:6(4Z,7Z,10Z,13Z,16Z,19Z)/18:2(9Z,12Z)/20:3(11Z,14Z,17Z)/22:5(7Z,10Z,13Z,16Z,19Z)) (SMP0706052)

Organism: Rattus norvegicus
Category: Metabolite Pathway / Metabolic

Description:
Cardiolipin (CL) is an important component of the inner mitochondrial membrane where it constitutes about 20% of the total lipid composition. It is essential for the optimal function of numerous enzymes that are involved in mitochondrial energy metabolism (Wikipedia). Cardiolipin biosynthesis occurs mainly in the mitochondria, but there also exists an alternative synthesis route for CDP-diacylglycerol that takes place in the endoplasmic reticulum. This second route may supplement this pathway. All membrane-localized enzymes are coloured dark green in the image. First, dihydroxyacetone phosphate (or glycerone phosphate) from glycolysis is used by the cytosolic enzyme glycerol-3-phosphate dehydrogenase [NAD(+)] to synthesize sn-glycerol 3-phosphate. Second, the mitochondrial outer membrane enzyme glycerol-3-phosphate acyltransferase esterifies an acyl-group to the sn-1 position of sn-glycerol 3-phosphate to form 1-acyl-sn-glycerol 3-phosphate (lysophosphatidic acid or LPA). Third, the enzyme 1-acyl-sn-glycerol-3-phosphate acyltransferase converts LPA into phosphatidic acid (PA or 1,2-diacyl-sn-glycerol 3-phosphate) by esterifying an acyl-group to the sn-2 position of the glycerol backbone. PA is then transferred to the inner mitochondrial membrane to continue cardiolipin synthesis. Fourth, magnesium-dependent phosphatidate cytidylyltransferase catalyzes the conversion of PA into CDP-diacylglycerol. Fifth, CDP-diacylglycerol--glycerol-3-phosphate 3-phosphatidyltransferase synthesizes phosphatidylglycerophosphate (PGP). Sixth, phosphatidylglycerophosphatase and protein-tyrosine phosphatase dephosphorylates PGP to form phosphatidylglycerol (PG). Last, cardiolipin synthase catalyzes the synthesis of cardiolipin by transferring a phosphatidyl group from a second CDP-diacylglycerol to PG. It requires a divalent metal cation cofactor.

References:
PMID 15057822, PMID 22673903, PMID 15489334, PMID 15632090